One subsystem of AGORA2 Salmonella enterica subsp enterica serovar Paratyphi A str JX05 19, a genome-scale metabolic model of Salmonella enterica subsp enterica serovar Paratyphi A str JX05 19, version 2.01: 6 reactions and 8 genes.

1. Adenosine phosphosulfate reductase (Menaquinol), EC 1.8.4.8
   Menaquinol 8 + Phosphoadenosine phosphosulfate -> 2 H+ + Menaquinone 8 + adenosine 3,5-bismonophosphate(4-) + Sulfite  (cytosol)
   Genes: 1072570.3.2917_12.peg

2. sulfite reductase (NADPH2), EC 1.8.1.2
   5 H+ + 3 NADPH + Sulfite -> 3 H2O + Hydrogen sulfide + 3 NADP+  (cytosol)
   Genes: 1072570.3.2918_14.peg or 1072570.3.2919_15.peg

3. Thiosulfate Sulfurtransferase, EC 2.8.1.1
   hydrogen cyanide + thiosulfate(2-) <-> H+ + Sulfite + thiocyanate  (cytosol)
   Genes: JXSPA_RS22195

4. Sulfate adenyltransferase, EC 2.7.7.4
   ATP + GTP + H2O + sulfate -> 5-adenylyl sulfate(2-) + GDP + phosphate + Diphosphate  (cytosol)
   Genes: JXSPA_RS19470 and JXSPA_RS19465

5. AMP,sulfite:thioredoxin-disulfide oxidoreductase(adenosine-5-phosphosulfate-forming), EC 1.8.4.10
   H2O + Phosphoadenosine phosphosulfate + Reduced thioredoxin -> AMP + 2 H+ + phosphate + Sulfite + Oxidized thioredoxin  (cytosol)
   Genes: JXSPA_RS19510 and unknown gene

6. Thioredoxin reductase (EC 1.8.1.9)
   H+ + NADPH + Oxidized thioredoxin <-> NADP+ + Reduced thioredoxin  (cytosol)
   Genes: JXSPA_RS15135

Genes: 1072570.3.2917_12.peg, JXSPA_RS19510, JXSPA_RS19470, JXSPA_RS19465, 1072570.3.2918_14.peg, 1072570.3.2919_15.peg, JXSPA_RS22195, JXSPA_RS15135

Subsystem: Sulfur metabolism